Macromolecule biosynthesis in Gluconobacter oxydans 621H
Subsystem of Gluconobacter_oxydans_621H_SEED_model (yw595/SEED), a genome-scale metabolic model of Gluconobacter oxydans 621H. It holds 3 reactions and 104 genes.

1. Protein biosynthesis (rxn13782)
   → Protein biosynthesis  (cytosol)
   Genes: peg.2314 and peg.2315 and peg.2316 and peg.216 and peg.217 and peg.77 and peg.1716 and peg.1211 and peg.185 and peg.187 and peg.16 and peg.1683 and peg.1684 and peg.2330 and peg.798 and peg.394 and peg.73 and peg.119 and peg.1726 and peg.371 and peg.372 and peg.373 and peg.32 and peg.1230 and peg.2420 and peg.435 and peg.436 and peg.1527 and peg.1317 and peg.288 and peg.289 and peg.290 and peg.1631 and peg.2432 and peg.1775 and peg.1687 and peg.1765 and peg.1720 and peg.102 and peg.1693 and peg.710 and peg.345 and peg.346 and peg.347 and peg.348 and peg.349 and peg.350 and peg.351 and peg.352 and peg.353 and peg.354 and peg.355 and peg.356 and peg.357 and peg.358 and peg.359 and peg.360 and peg.361 and peg.362 and peg.363 and peg.364 and peg.365 and peg.367 and peg.368 and peg.2211 and peg.339 and peg.341 and peg.342 and peg.112 and peg.1699 and peg.243 and peg.245 and peg.246 and peg.247 and peg.248 and peg.133 and peg.134

2. DNA replication (rxn13783)
   → DNA replication  (cytosol)
   Genes: (peg.4 and peg.74 and peg.1 and peg.583 and peg.2 and peg.713 and peg.162 and peg.860 and peg.293 and peg.1940 and peg.396 and peg.864 and peg.1219 and peg.1225 and peg.740 and peg.71) or (peg.4 and peg.74 and peg.1 and peg.583 and peg.2 and peg.713 and peg.162 and peg.860 and peg.293 and peg.1940 and peg.396 and peg.864 and peg.1219 and peg.1225 and peg.2322 and peg.71)

3. RNA transcription (rxn13784)
   → RNA transcription  (cytosol)
   Genes: peg.292 and peg.369 and peg.370 and peg.1750 and peg.1522 and peg.320 and peg.1766 and peg.340 and peg.1324 and peg.186

Genes: peg.2314, peg.2315, peg.2316, peg.216, peg.217, peg.77, peg.1716, peg.1211, peg.185, peg.187, peg.16, peg.1683, peg.1684, peg.2330, peg.798, peg.394, peg.73, peg.119, peg.1726, peg.371, peg.372, peg.373, peg.32, peg.1230, peg.2420, peg.435, peg.436, peg.1527, peg.1317, peg.288, peg.289, peg.290, peg.1631, peg.2432, peg.1775, peg.1687, peg.1765, peg.1720, peg.102, peg.1693, peg.710, peg.345, peg.346, peg.347, peg.348, peg.349, peg.350, peg.351, peg.352, peg.353, peg.354, peg.355, peg.356, peg.357, peg.358, peg.359, peg.360, peg.361, peg.362, peg.363, peg.364, peg.365, peg.367, peg.368, peg.2211, peg.339, peg.341, peg.342, peg.112, peg.1699, peg.243, peg.245, peg.246, peg.247, peg.248, peg.133, peg.134, peg.4, peg.74, peg.1, peg.583, peg.2, peg.713, peg.162, peg.860, peg.293, peg.1940, peg.396, peg.864, peg.1219, peg.1225, peg.740, peg.71, peg.2322, peg.292, peg.369, peg.370, peg.1750, peg.1522, peg.320, peg.1766, peg.340, peg.1324, peg.186